Fatty acid oxidation in Bacillus megaterium DSM319
Subsystem of AGORA 1.03 Bacillus megaterium DSM319, a genome-scale metabolic model of Bacillus megaterium DSM319. It holds 8 reactions and 10 genes.

1. acetyl-CoA C-acyltransferase (butanoyl-CoA) (r) (ACACT2r), EC 2.3.1.16, 2.3.1.9
   Acetyl-CoA + Butanoyl-CoA ⇌ 3-Oxohexanoyl-CoA + Coenzyme A  (cytosol)
   Genes: g.2568.peg.4260 or (g.2568.peg.4043 or g.2568.peg.1446 or g.2568.peg.1464 or g.2568.peg.3535) or (g.2568.peg.4043 or g.2568.peg.1446 or g.2568.peg.3535 or g.2568.peg.1464)

2. acetyl-CoA C-acyltransferase (hexanoyl-CoA) (r) (ACACT3r), EC 2.3.1.9
   Acetyl-CoA + Hexanoyl-CoA (n-C6:0CoA) ⇌ 3-Oxooctanoyl-CoA + Coenzyme A  (cytosol)
   Genes: g.2568.peg.4260 or (g.2568.peg.1464 or g.2568.peg.3535 or g.2568.peg.4043 or g.2568.peg.1446)

3. acetyl-CoA C-acyltransferase (octanoyl-CoA) (r) (ACACT4r), EC 2.3.1.16, 2.3.1.9
   Acetyl-CoA + Octanoyl-CoA (n-C8:0CoA) ⇌ 3-Oxodecanoyl-CoA + Coenzyme A  (cytosol)
   Genes: g.2568.peg.4260 or (g.2568.peg.1464 or g.2568.peg.3535 or g.2568.peg.1446 or g.2568.peg.4043)

4. acetyl-CoA C-acyltransferase (decanoyl-CoA) (r) (ACACT5r), EC 2.3.1.9
   Acetyl-CoA + Decanoyl-CoA (n-C10:0CoA) ⇌ 3-Oxododecanoyl-CoA + Coenzyme A  (cytosol)
   Genes: g.2568.peg.4260 or (g.2568.peg.1446 or g.2568.peg.4043 or g.2568.peg.1464 or g.2568.peg.3535)

5. acetyl-CoA C-acyltransferase (dodecanoyl-CoA) (r) (ACACT6r), EC 2.3.1.16, 2.3.1.9
   Acetyl-CoA + Dodecanoyl-CoA (n-C12:0CoA) ⇌ 3-Oxotetradecanoyl-CoA + Coenzyme A  (cytosol)
   Genes: g.2568.peg.4260 or (g.2568.peg.4043 or g.2568.peg.1446 or g.2568.peg.1464 or g.2568.peg.3535)

6. acetyl-CoA C-acyltransferase (tetradecanoyl-CoA) (r) (ACACT7r), EC 2.3.1.155, 2.3.1.16, 2.3.1.9
   Acetyl-CoA + Tetradecanoyl-CoA (n-C14:0CoA) ⇌ 3-oxopalmitoyl-CoA(4-) + Coenzyme A  (cytosol)
   Genes: g.2568.peg.4260 or (g.2568.peg.4043 or g.2568.peg.1446 or g.2568.peg.3535 or g.2568.peg.1464)

7. Acetyl Coenzyme A Acp Transacylase (ACOATA), EC 2.3.1.-, 2.3.1.179, 2.3.1.180
   acyl carrier protein + Acetyl-CoA ⇌ Acetyl-ACP + Coenzyme A  (cytosol)
   Genes: g.2568.peg.4743 and (g.2568.peg.1431 or g.2568.peg.4402)

8. Malonyl Coenzyme A-Acp Transacylase (MCOATA), EC 2.3.1.-, 2.3.1.0, 2.3.1.39
   acyl carrier protein + Malonyl-CoA ⇌ Coenzyme A + Malonyl-[acyl-carrier protein]  (cytosol)
   Genes: g.2568.peg.4007 or g.2568.peg.3127